iCN718 strain model 470.773: Tryptophan metabolism
Organism: Acinetobacter baumannii strain 470.773
11 reactions and 17 genes.

1. Tryptophanyl-tRNA synthetase (TRPTRS), EC 6.1.1.2
   ATP C10H12N5O13P3 + TRNA(Trp) + L-Tryptophan → AMP C10H12N5O7P + Diphosphate + L-Tryptophanyl-tRNA(Trp)  (cytosol)
   Genes: ABAYE0788

2. Amidase (AMID3), EC 3.5.1.4
   H2O + Indole 3 acetamide C10H10N2O ⇌ Indole 3 acetate C10H8NO2 + Ammonium  (cytosol)
   Genes: ABAYE1700

3. L-Formylkynurenine hydrolase (LFORKYNHYD), EC 3.7.1.3
   L Formylkynurenine C11H12N2O4 + H2O ⇌ L-Alanine + H+ + N-Formylanthranilate  (cytosol)
   Genes: ABAYE1599

4. Kynureninase (KYN), EC 3.7.1.3
   L Kynurenine C10H12N2O3 + H2O ⇌ L-Alanine + Anthranilate + H+  (cytosol)
   Genes: ABAYE1599

5. 3 Hydroxy L kynurenine hydrolase (HKYNH), EC 3.7.1.3
   H2O + 3 Hydroxy L kynurenine C10H12N2O4 ⇌ 3 Hydroxyanthranilate C7H7NO3 + L-Alanine  (cytosol)
   Genes: ABAYE1599

6. CTLSE
   2 3 Hydroxyanthranilate C7H7NO3 + 2 O2 → Cinnavalinante + 2 Hydrogen peroxide  (cytosol)
   Genes: ABAYE2270 or ABAYE2342 or ABAYE3366

7. Indole 3 pyruvate decarboxylase (INDPYRD), EC 4.1.1.43, 4.1.1.74
   H+ + Indolepyruvate C11H8NO3 ⇌ CO2 + Indole 3 acetaldehyde C10H9NO  (cytosol)
   Genes: ABAYE1030

8. Aldehyde dehydrogenase (indole-3-acetaldehyde, NAD) (ALDD20x), EC 1.2.1.3
   H2O + Indole 3 acetaldehyde C10H9NO + Nicotinamide adenine dinucleotide → 2 H+ + Indole 3 acetate C10H8NO2 + Nicotinamide adenine dinucleotide - reduced  (cytosol)
   Genes: ABAYE1028 or ABAYE1460 or ABAYE2333 or ABAYE2837

9. Aldehyde dehydrogenase  indole 3 acetaldehyde  NADP (ALDD20y), EC 1.2.1.5
   H2O + Indole 3 acetaldehyde C10H9NO + Nicotinamide adenine dinucleotide phosphate → 2 H+ + Indole 3 acetate C10H8NO2 + Nicotinamide adenine dinucleotide phosphate - reduced  (cytosol)
   Genes: ABAYE1028 or ABAYE1460 or ABAYE2333 or ABAYE2837

10. ODH2E
   2 Oxoadipate + Coenzyme A + Nicotinamide adenine dinucleotide → CO2 + Glutaryl-CoA mitochondria + Nicotinamide adenine dinucleotide - reduced  (cytosol)
   Genes: ABAYE0780

11. MTFF
   5-Methyltetrahydrofolate + 3-(2-Aminoethyl)-1H-indol-5-ol ⇌ 5-Formyltetrahydrofolate + H2O + 5-MeOT  (cytosol)
   Genes: ABAYE0624 or ABAYE2481 or ABAYE2566 or ABAYE2771 or ABAYE2871